Thiamine metabolism in Cutibacterium acnes HL082PA1
Subsystem of AGORA2 Cutibacterium acnes HL082PA1, a genome-scale metabolic model of Cutibacterium acnes HL082PA1, version 2.01. It holds 14 reactions and 22 genes.

1. 4-amino-5-hydroxymethyl-2-methylpyrimidine synthetase (AHMMPS)
   5-amino-1-(5-phospho-D-ribosyl)imidazole + Water → 4-Amino-5-hydroxymethyl-2-methylpyrimidine + glycolaldehyde + 0.5 O2 + hydrogenphosphate  (cytosol)
   MetaNetX MNXR80464

2. hydroxymethylpyrimidine kinase (ATP) (HMPK1), EC 2.7.1.49
   4-Amino-5-hydroxymethyl-2-methylpyrimidine + ATP → 4-Amino-2-methyl-5-phosphomethylpyrimidine + ADP + proton  (cytosol)
   Genes: HMPREF9618_RS0111365
   MetaNetX MNXR2985

3. phosphomethylpyrimidine kinase (PMPK), EC 2.7.4.7
   4-Amino-2-methyl-5-phosphomethylpyrimidine + ATP → 2-Methyl-4-amino-5-hydroxymethylpyrimidine diphosphate + ADP  (cytosol)
   Genes: 765120.3.662_18.peg
   MetaNetX MNXR69768

4. thiamine-phosphate diphosphorylase (TMPPP), EC 2.5.1.3
   2-Methyl-4-amino-5-hydroxymethylpyrimidine diphosphate + 4-Methyl-5-(2-phosphoethyl)-thiazole + proton → Diphosphate + Thiamin monophosphate  (cytosol)
   Genes: HMPREF9618_RS08160 or HMPREF9618_RS01540
   MetaNetX MNXR55960

5. Thiamin Phosphatase (THMP), EC 3.1.3.1, 3.1.3.100, 3.1.3.2
   Water + Thiamin monophosphate → hydrogenphosphate + Thiamin  (cytosol)
   Genes: WP_032496928.1
   KEGG R02135; MetaNetX MNXR104823

6. thiamine kinase (TMK), EC 2.7.1.89
   ATP + Thiamin → ADP + proton + Thiamin monophosphate  (cytosol)
   Genes: WP_002524718.1

7. thiamine-phosphate kinase (TMPK), EC 2.7.4.16
   ATP + Thiamin monophosphate → ADP + Thiamine diphosphate  (cytosol)
   Genes: WP_002515338.1 or HMPREF9618_RS03780

8. Thiamine-phosphate diphosphorylase (TMPPP_1)
   2-Methyl-4-amino-5-hydroxymethylpyrimidine diphosphate + 4-Methyl-5-[2-(phosphonooxy)ethyl]-1,3-thiazole-2-carboxylate + 2 proton ⇌ Carbon dioxide + Diphosphate + Thiamin monophosphate  (cytosol)
   Genes: 765120.3.2116_5.peg or 765120.3.660_5.peg

9. thiaminase (TMN), EC 3.5.99.2
   Water + Thiamin → 4-Amino-5-hydroxymethyl-2-methylpyrimidine + 4-Methyl-5-(2-hydroxyethyl)-thiazole + proton  (cytosol)
   Genes: HMPREF9618_RS09860 or WP_002513215.1
   MetaNetX MNXR5106

10. hydroxyethylthiazole kinase (HETZK), EC 2.7.1.50
   4-Methyl-5-(2-hydroxyethyl)-thiazole + ATP → 4-Methyl-5-(2-phosphoethyl)-thiazole + ADP + proton  (cytosol)
   Genes: WP_002547843.1 or HMPREF9618_RS01535
   MetaNetX MNXR2946

11. Glycine oxidase (GLYO), EC 1.4.3.19
   Glycine + O2 → Hydrogen peroxide + Iminoglycine  (cytosol)
   Genes: 765120.3.230.peg
   MetaNetX MNXR94114

12. Thiazole synthase (DXYTST)
   1-deoxy-D-xylulose 5-phosphate + Iminoglycine + Thiocarboxy-[ThiS protein] ⇌ 2-[(2R,5Z)-2-Carboxy-4-methylthiazol-5(2H)-ylidene]ethyl phosphate + 2 Water + proton + [ThiS protein]  (cytosol)
   Genes: 765120.3.232.peg

13. Glycine oxidase (GLYO1), EC 1.4.3.19, 1.4.3.3
   Glycine + Water + O2 → glyoxylate + Hydrogen peroxide + Ammonium  (cytosol)
   Genes: WP_075260745.1 or HMPREF9618_RS10100

14. thiazole phosphate synthesis (THZPSN)
   ATP + L-cysteine + 1-deoxy-D-xylulose 5-phosphate + L-tyrosine → 4-Hydroxy-benzyl alcohol + 4-Methyl-5-(2-phosphoethyl)-thiazole + L-alanine + AMP + Carbon dioxide + Water + proton + Diphosphate  (cytosol)
   Genes: HMPREF9618_RS10090 and unknown gene and HMPREF9618_RS10085 and unknown gene and (WP_002516976.1 or HMPREF9618_RS02655) and unknown gene
   MetaNetX MNXR69971